Glyoxylate and dicarboxylate metabolism in an organism or community that the file does not name
Subsystem of MEint3163 (celawson87/reverseEcology), a genome-scale metabolic model of an organism or community that the file does not name. It holds 6 reactions and 5 genes.
The model file names no subsystems; reactions are grouped by the subsystem or pathway that their identifiers have in BiGG, VMH, KEGG or MetaCyc, so a group may be only a fragment of its pathway.

1. Formate:NAD+ oxidoreductase (rxn00371_c), EC 1.17.1.9, 1.2.1.2
   NAD + Formate → NADH + CO2  (cytosol)
   Genes: MEint3163_CDS_2487

2. Glycerate NAD oxidoreductase (rxn01280_c), EC 1.1.1.60
   NAD + Glycerate ⇌ NADH + H+ + Tartronate semialdehyde  (cytosol)
   Genes: MEint3163_CDS_3144

3. Glycerate NADP oxidoreductase (rxn01281_c), EC 1.1.1.60
   NADP + Glycerate ⇌ NADPH + H+ + Tartronate semialdehyde  (cytosol)
   Genes: MEint3163_CDS_3144

4. (3S)-3-Carboxy-3-hydroxypropanoyl-CoA glyoxylate-lyase (rxn00331_c), EC 4.1.3.24
   Malyl-CoA ⇌ Acetyl-CoA + Glyoxalate  (cytosol)
   Genes: MEint3163_CDS_1941

5. 2-Phosphoglycolate phosphohydrolase (rxn00980_c), EC 3.1.3.18
   H2O + 2-Phosphoglycolate → Phosphate + H+ + Glycolate  (cytosol)
   Genes: MEint3163_CDS_3170

6. (S)-2-Hydroxy-acid:oxygen 2-oxidoreductase (rxn00333_c), EC 1.1.3.15
   O2 + Glycolate → H2O2 + Glyoxalate  (cytosol)
   Genes: unknown gene and MEint3163_CDS_3718

Genes: MEint3163_CDS_2487, MEint3163_CDS_3144, MEint3163_CDS_1941, MEint3163_CDS_3170, MEint3163_CDS_3718